thiazole biosynthesis II (aerobic bacteria) in Roseburia hominis
Subsystem of Generated by homology with MetaCyc database (JunGeng/Microbiota-D3), a genome-scale metabolic model of Roseburia hominis. It holds 3 reactions and 6 genes.

- D-glyceraldehyde 3-phosphate + H+ + pyruvate → CO2 + 1-deoxy-D-xylulose 5-phosphate in the system. 1-deoxy-D-xylulose-5-phosphate synthase;1-deoxy-D-xylulose 5-phosphate synthase;1-deoxyxylulose-5-phosphate synthase (EC 2.2.1.7), encoded by WP_014079373.1 or WP_014079915.1 or WP_014080936.1.
- L-cysteine + -Cys- → L-alanine + C15812 in the system. cysteine desulfurase;L-cysteine:[protein cysteine] sulfurtransferase, encoded by WP_014079087.1 or WP_014079189.1 or WP_044024864.1.
- Adenylated-ThiS-Proteins + A(H2) + C15812 → AMP + an oxidized electron carrier + -Cys- + 2 H+ + C-terminal Gly-NH-CH(2)-C(O)SH residue in the system. cysteine desulfurtrase, encoded by WP_044024864.1.